Sphingolipid metabolism in Streptococcus sp. 1643
Subsystem of 2576376.3 (emmamglass/PATHGENN), a genome-scale metabolic model of Streptococcus sp. 1643. It holds 3 reactions and 7 genes.
The model file names no subsystems; reactions are grouped by the subsystem or pathway that their identifiers have in BiGG, VMH, KEGG or MetaCyc, so a group may be only a fragment of its pathway.
Gene identifiers with a prefix, such as sor:SOR_0699, appear to be sequence matches in KEGG and can belong to other species.

reaction | equation | compartment | EC | gene rule | PMID
rxn15402_c: R06099 | LacCer + H2O <-> alpha-D-Galactose + Glucocerebroside | cytosol | 3.2.1.23 | sor:SOR_0699 or stv:V470_03170 or sgo:SGO_1486 or alus:STSP2_02529 | -
rxn06798_c: Sulfatide sulfohydrolase | Sulfatide + H2O <-> Sulfate + H+ + Cerebroside | cytosol | 3.1.6.1, 3.1.6.8 | vir:X953_15095 | -
rxn15443_c: Acylneuraminyl hydrolase | Cerebroside + 5-acetamido-3,5-dideoxy-D-glycero-beta-D-galacto-non-2-ulopyranosonate <-> GM4 + H2O | cytosol | 3.2.1.18 | smb:smi_0601 or sor:SOR_0548 | -

Genes: sor:SOR_0699, stv:V470_03170, sgo:SGO_1486, alus:STSP2_02529, smb:smi_0601, sor:SOR_0548, vir:X953_15095